beta-Alanine metabolism in Corynebacterium oculi
Subsystem of 1544416.3 (emmamglass/ProbioticsAndWomensHealth), a genome-scale metabolic model of Corynebacterium oculi. It holds 6 reactions and 9 genes.
The model file names no subsystems; reactions are grouped by the subsystem or pathway that their identifiers have in BiGG, VMH, KEGG or MetaCyc, so a group may be only a fragment of its pathway.
The model names genes by KEGG entries, such as chn:A605_04550. These are probably homologs, not this organism's own genes.

- 3-Hydroxypropanoyl-CoA <=> Acrylyl-CoA + H2O in the cytosol. 3-Hydroxypropionyl-CoA hydro-lyase (EC 4.2.1.116, 4.2.1.17), encoded by chn:A605_04550 or dex:HWD60_13890 or csan:E3227_00370.
- Acrylyl-CoA + FADH2 => FAD + Propionyl-CoA in the cytosol. Propanoyl-Coa:(Acceptor) 2,3-Oxidoreductase (EC 1.3.99.3), encoded by thu:AC731_017840.
- L-Aspartate + H+ => beta-Alanine + CO2 in the cytosol. L-Aspartate 1-Carboxy-Lyase (Beta-Alanine-Forming) (EC 4.1.1.11, 4.1.1.15), encoded by cfn:CFAL_01790.
- beta-Alanine + 2-Oxoglutarate <=> L-Glutamate + 3-Oxopropanoate in the cytosol. 3-Aminopropanoate:2-oxoglutarate aminotransferase (EC 2.6.1.19, 2.6.1.55), encoded by cjk:jk0590.
- Pantoate + ATP + beta-Alanine => PAN + PPi + AMP + 2 H+ in the cytosol. Pantoate:Beta-Alanine Ligase (Amp-Forming) (EC 6.3.2.1), encoded by chn:A605_12230 or cmd:B841_00080.
- 3-Aminopropanal + H2O + NAD <=> NADH + 2 H+ + beta-Alanine in the cytosol. 3-aminopropanal:NAD+ oxidoreductase (EC 1.2.1.-, 1.2.1.19, 1.2.1.3), encoded by sld:T261_0279.

Genes: chn:A605_04550, dex:HWD60_13890, csan:E3227_00370, cjk:jk0590, thu:AC731_017840, chn:A605_12230, cmd:B841_00080, cfn:CFAL_01790, sld:T261_0279